Terpenoid backbone biosynthesis in Lachnospiraceae bacterium 2 1 46FAA (metagenomic species pangenome msp_0868)
Subsystem of Gut microbiome atlas model msp_0868, a genome-scale metabolic model of Lachnospiraceae bacterium 2 1 46FAA (metagenomic species pangenome msp_0868). It holds 16 reactions.
The model file names no subsystems; reactions are grouped by the subsystem or pathway that their identifiers have in BiGG, VMH, KEGG or MetaCyc, so a group may be only a fragment of its pathway.

1. (R)-Mevalonate:NAD+ oxidoreductase (CoA-acetylating), EC 1.1.1.88
   2 NAD + CoA + Mevalonic acid <=> 2 NADH + 2 H+ + HMG-CoA  (cytosol)

2. ATP:(R)-5-phosphomevalonate phosphotransferase, EC 2.7.4.2
   ATP + 5-phosphomevalonate <=> ADP + 5-diphosphomevalonate  (cytosol)

3. ATP:(R)-5-diphosphomevalonate carboxy-lyase (dehydrating), EC 4.1.1.33
   ATP + 5-diphosphomevalonate => ADP + Phosphate + CO2 + Isopentenyldiphosphate  (cytosol)

4. Isopentenyl-diphosphate delta3-delta2-isomerase, EC 5.3.3.2
   Isopentenyldiphosphate <=> DMAPP  (cytosol)

5. Dimethylallyl-diphosphate:isopentenyl-diphosphate, EC 2.5.1.1, 2.5.1.10, 2.5.1.29
   Isopentenyldiphosphate + DMAPP => PPi + Geranyldiphosphate  (cytosol)

6. Geranyl-diphosphate:isopentenyl-diphosphate geranyltrans-transferase, EC 2.5.1.1, 2.5.1.10, 2.5.1.29
   Isopentenyldiphosphate + Geranyldiphosphate => PPi + Farnesyldiphosphate  (cytosol)

7. trans,trans-Farnesyl-diphosphate:isopentenyl-diphosphate, EC 2.5.1.29
   Isopentenyldiphosphate + Farnesyldiphosphate => PPi + Geranylgeranyl diphosphate  (cytosol)

8. Hexaprenyl-pyrophosphate-synthase, EC 2.5.1.83
   3 Isopentenyldiphosphate + Farnesyldiphosphate => 3 PPi + all-trans-Hexaprenyl diphosphate  (cytosol)

9. di-trans,poly-cis-Decaprenyl-diphosphate:isopentenyl-diphosphate, EC 2.5.1.31
   7 Isopentenyldiphosphate + trans,trans,cis-Geranylgeranyl diphosphate => 7 PPi + Bactoprenyl diphosphate  (cytosol)

10. CTP: 2-C-Methyl-D-erythritol 4-phosphate cytidylyltransferase, EC 2.7.7.60
   CTP + 2-C-methyl-D-erythritol4-phosphate <=> PPi + 4--cytidine5-diphospho-2-C-methyl-D-erythritol  (cytosol)

11. ATP: 4-(Cytidine 5'-diphospho)-2-C-methyl-D-erythritol, EC 2.7.1.148
   ATP + 4--cytidine5-diphospho-2-C-methyl-D-erythritol <=> ADP + 2-phospho-4--cytidine5-diphospho-2-C-methyl-D-erythritol  (cytosol)

12. 2-Phospho-4-(cytidine 5'-diphospho)-2-C-methyl-D-erythritol, EC 4.6.1.12
   CMP + 2-C-methyl-D-erythritol2-4-cyclodiphosphate => 2-phospho-4--cytidine5-diphospho-2-C-methyl-D-erythritol  (cytosol)

13. 1-Deoxy-D-xylulose-5-phosphate isomeroreductase, EC 1.1.1.267
   NADP + 2-C-methyl-D-erythritol4-phosphate <=> NADPH + H+ + 1-deoxy-D-xylulose5-phosphate  (cytosol)

14. (E)-4-hydroxy-3-methylbut-2-en-1-yl-diphosphate:oxidized ferredoxinoxidoreductase (hydrating), EC 1.17.7.1
   2-C-methyl-D-erythritol2-4-cyclodiphosphate + 2 Reducedferredoxin <=> H2O + 1-Hydroxy-2-methyl-2-butenyl 4-diphosphate + 2 Oxidizedferredoxin  (cytosol)

15. isopentenyl-diphosphate:NAD(P)+ oxidoreductase, EC 1.17.1.2
   NADPH + H+ + 1-Hydroxy-2-methyl-2-butenyl 4-diphosphate => H2O + NADP + Isopentenyldiphosphate  (cytosol)

16. 1-hydroxy-2-methyl-2-(E)-butenyl 4-diphosphate reductase (dmpp), EC 1.17.1.2
   NADH + H+ + 1-Hydroxy-2-methyl-2-butenyl 4-diphosphate => H2O + NAD + DMAPP  (cytosol)